One subsystem of Path2Models BMID000000142326, a genome-scale metabolic model of Natronococcus occultus SP4: 1 reaction and 1 gene.
The model assigns no subsystems; reactions are grouped by the KEGG pathway of their KEGG reaction, so a group may be only a fragment of its pathway. Arrows are two-way because the pipeline did not curate directions.

reaction | equation | compartment | EC | gene rule | PMID
R05976_c | Dolichyl diphosphate + MNXM9288 ⇌ Protein asparagine + MNXM9308 | intracellular | 2.4.99.18 | NATOC_RS12715 | -

Subsystem: Various types of N-glycan biosynthesis